Riboflavin metabolism in Domibacillus aminovorans
Subsystem of 29332.0 (lanl/friendlyNets), a genome-scale metabolic model of Domibacillus aminovorans. It holds 9 reactions and 7 genes.
The model file names no subsystems; reactions are grouped by the subsystem or pathway that their identifiers have in BiGG, VMH, KEGG or MetaCyc, so a group may be only a fragment of its pathway.

1. D-ribulose 5-phosphate formate-lyase (L-3,4-dihydroxybutan-2-one 4-phosphate-forming), EC 4.1.99.12
   D-Ribulose5-phosphate → Formate + 3-4-dihydroxy-2-butanone4-phosphate + H+  (cytosol)
   Genes: WP_018393419.1

2. 5-amino-6-(D-ribitylamino)uracil butanedionetransferase, EC 2.5.1.78
   4--1-D-Ribitylamino-5-aminouracil + 3-4-dihydroxy-2-butanone4-phosphate → 6-7-Dimethyl-8--1-D-ribityllumazine + 2 H2O + Phosphate + H+  (cytosol)
   Genes: WP_018393418.1

3. 6,7-Dimethyl-8-(1-D-ribityl)lumazine:6,7-dimethyl-8-(1-D-ribityl)lumazine 2,3-butanediyltransferase, EC 2.5.1.9
   H+ + 2 6-7-Dimethyl-8--1-D-ribityllumazine → Riboflavin + 4--1-D-Ribitylamino-5-aminouracil  (cytosol)
   Genes: WP_018393420.1

4. ATP:riboflavin 5'-phosphotransferase, EC 2.7.1.26
   Riboflavin + ATP → ADP + FMN + H+  (cytosol)
   Genes: WP_018392392.1 or WP_063974657.1 or WP_063975069.1

5. ATP:FMN adenylyltransferase, EC 2.7.7.2
   ATP + FMN → PPi + FAD  (cytosol)
   Genes: WP_018392392.1 or WP_063974657.1 or WP_063975069.1

6. GTP 7,8-8,9-dihydrolase (diphosphate-forming), EC 3.5.4.25
   GTP + 3 H2O → 2,5-Diamino-6-(5'-phosphoribosylamino)-4-pyrimidineone + PPi + Formate + 3 H+  (cytosol)
   Genes: WP_018393419.1

7. 2,5-Diamino-6-hydroxy-4-(5-phosphoribosylamino)-pyrimidine 2-aminohydrolase, EC 3.5.4.26
   H2O + H+ + 2,5-Diamino-6-(5'-phosphoribosylamino)-4-pyrimidineone → 5-Amino-6--5-phosphoribosylaminouracil + NH3  (cytosol)
   Genes: WP_018393421.1

8. 5-amino-6-(5-phosphoribitylamino)uracil:NADP+ 1'-oxidoreductase, EC 1.1.1.193
   5-Amino-6--5-phosphoribitylaminouracil + NADP ⇌ NADPH + H+ + 5-Amino-6--5-phosphoribosylaminouracil  (cytosol)
   Genes: WP_018393421.1

9. 2,5-diamino-6-ribitylamino-4(3H)-pyrimidinone 5'-phosphate deaminase, EC 3.5.4.-
   2,5-diamino-6-ribitylamino-4(3H)-pyrimidinone 5'-phosphate + H2O + H+ → NH3 + 5-Amino-6--5-phosphoribitylaminouracil  (cytosol)
   Genes: WP_018393421.1

Genes: WP_018393419.1, WP_018392392.1, WP_063974657.1, WP_063975069.1, WP_018393418.1, WP_018393420.1, WP_018393421.1